Histidine metabolism - Rhodococcus sp. M8-50
KEGG pathway rhos00340
Organism: Rhodococcus sp. M8-50 (Prokaryotes > Bacteria > Actinomycetota > Rhodococcus)
Genes are placed on KEGG's reference pathway by orthology. The organism may not use every step.
Only part of this genome's gene assignments is listed here.
Class: Metabolism > Amino acid metabolism

## Histidine biosynthesis, PRPP => histidine (module M00026, complete in this genome)
1) 5-Phospho-alpha-D-ribose 1-diphosphate <=> 1-(5-Phospho-D-ribosyl)-ATP. 1-(5-Phospho-D-ribosyl)-ATP + Diphosphate <=> ATP + 5-Phospho-alpha-D-ribose 1-diphosphate (R01071, EC 2.4.2.17). Catalysed by ATP phosphoribosyltransferase: hisG (QWW67_03395).
2) 1-(5-Phospho-D-ribosyl)-ATP => Phosphoribosyl-AMP. Reaction R04035.
3) Phosphoribosyl-AMP => 5-(5-Phospho-D-ribosylaminoformimino)-1-(5-phosphoribosyl)-imidazole-4-carboxamide. Phosphoribosyl-AMP + H2O <=> 5-(5-Phospho-D-ribosylaminoformimino)-1-(5-phosphoribosyl)-imidazole-4-carboxamide (R04037, EC 3.5.4.19). Catalysed by phosphoribosyl-AMP cyclohydrolase: hisI (QWW67_04630).
4) 5-(5-Phospho-D-ribosylaminoformimino)-1-(5-phosphoribosyl)-imidazole-4-carboxamide => N-(5'-Phospho-D-1'-ribulosylformimino)-5-amino-1-(5''-phospho-D-ribosyl)-4-imidazolecarboxamide. Reaction R04640.
5) N-(5'-Phospho-D-1'-ribulosylformimino)-5-amino-1-(5''-phospho-D-ribosyl)-4-imidazolecarboxamide => D-erythro-1-(Imidazol-4-yl)glycerol 3-phosphate. N-(5'-Phospho-D-1'-ribulosylformimino)-5-amino-1-(5''-phospho-D-ribosyl)-4-imidazolecarboxamide + L-Glutamine <=> D-erythro-1-(Imidazol-4-yl)glycerol 3-phosphate + 1-(5'-Phosphoribosyl)-5-amino-4-imidazolecarboxamide + L-Glutamate (R04558, EC 4.3.2.10). Catalysed by imidazole glycerol-phosphate synthase subunit HisF: hisF (QWW67_04635); imidazole glycerol-phosphate synthase subunit HisH: hisH (QWW67_04655).
6) D-erythro-1-(Imidazol-4-yl)glycerol 3-phosphate => 3-(Imidazol-4-yl)-2-oxopropyl phosphate. D-erythro-1-(Imidazol-4-yl)glycerol 3-phosphate <=> 3-(Imidazol-4-yl)-2-oxopropyl phosphate + H2O (R03457, EC 4.2.1.19). Catalysed by imidazoleglycerol-phosphate dehydratase: hisB (QWW67_04670).
7) 3-(Imidazol-4-yl)-2-oxopropyl phosphate <=> L-Histidinol phosphate. L-Histidinol phosphate + 2-Oxoglutarate <=> 3-(Imidazol-4-yl)-2-oxopropyl phosphate + L-Glutamate (R03243, EC 2.6.1.9). Catalysed by histidinol-phosphate aminotransferase: QWW67_04675, hisC (QWW67_19020).
8) L-Histidinol phosphate => L-Histidinol. L-Histidinol phosphate + H2O <=> L-Histidinol + Orthophosphate (R03013, EC 3.1.3.15). Catalysed by histidinol-phosphatase: hisN (QWW67_06575).
9) L-Histidinol => L-Histidinal. L-Histidinol + NAD+ <=> L-Histidinal + NADH + H+ (R03012, EC 1.1.1.23). Catalysed by histidinol dehydrogenase: hisD (QWW67_04680).
10) L-Histidinal => L-Histidine. L-Histidinal + H2O + NAD+ <=> L-Histidine + NADH + H+ (R01163, EC 1.1.1.23). Catalysed by histidinol dehydrogenase: hisD.

## Histidine degradation, histidine => N-formiminoglutamate => glutamate (module M00045, complete in this genome)
1) L-Histidine => Urocanate. L-Histidine <=> Urocanate + Ammonia (R01168, EC 4.3.1.3). Catalysed by histidine ammonia-lyase: hutH (QWW67_09735).
2) Urocanate => 4-Imidazolone-5-propanoate. Reaction R02914.
3) 4-Imidazolone-5-propanoate => N-Formimino-L-glutamate. 4-Imidazolone-5-propanoate + H2O <=> N-Formimino-L-glutamate (R02288, EC 3.5.2.7). Catalysed by imidazolonepropionase: hutI (QWW67_09720).
4) N-Formimino-L-glutamate => N-Formyl-L-glutamate. Reaction R02286.
5) N-Formyl-L-glutamate => L-Glutamate. Reaction R00525.
  Alternative to steps 4-5: N-Formimino-L-glutamate => L-Glutamate. N-Formimino-L-glutamate + H2O <=> L-Glutamate + Formamide (R02285, EC 3.5.3.8). Catalysed by formiminoglutamase: hutG (QWW67_09725).

## Ergothioneine biosynthesis, bacteria, histidine => ergothioneine (module M01062, partly present)
1) L-Glutamate + L-Cysteine => gamma-L-Glutamyl-L-cysteine. ATP + L-Glutamate + L-Cysteine <=> ADP + Orthophosphate + gamma-L-Glutamyl-L-cysteine (R00894, EC 6.3.2.2). Catalysed by glutamate---cysteine ligase: egtA (QWW67_24860).
2) New starting compound: L-Histidine => Hercynine. L-Histidine + 3 S-Adenosyl-L-methionine + H+ <=> Hercynine + 3 S-Adenosyl-L-homocysteine (R01169, EC 2.1.1.44). Catalysed by L-histidine Nalpha-methyltransferase: egtD (QWW67_24875).
3) gamma-L-Glutamyl-L-cysteine + Hercynine => gamma-L-Glutamyl-S-(hercyn-2-yl)-L-cysteine S-oxide. Hercynine + gamma-L-Glutamyl-L-cysteine + Oxygen <=> gamma-L-Glutamyl-S-(hercyn-2-yl)-L-cysteine S-oxide + H2O (R11013, EC 1.14.99.50). Catalysed by gamma-glutamyl hercynylcysteine S-oxide synthase: egtB (QWW67_24865).
4) gamma-L-Glutamyl-S-(hercyn-2-yl)-L-cysteine S-oxide => S-(Hercyn-2-yl)-L-cysteine S-oxide. gamma-L-Glutamyl-S-(hercyn-2-yl)-L-cysteine S-oxide + H2O <=> S-(Hercyn-2-yl)-L-cysteine S-oxide + L-Glutamate (R11021, EC 3.5.1.118). Catalysed by gamma-glutamyl hercynylcysteine S-oxide hydrolase: egtC (QWW67_24870).
5) S-(Hercyn-2-yl)-L-cysteine S-oxide => Ergothioneine. Reaction R11023.

## Further reactions
  Imidazole-4-acetaldehyde => Imidazole-4-acetate. Imidazole-4-acetaldehyde + NAD+ + H2O <=> Imidazole-4-acetate + NADH + H+ (R04065, EC 1.2.1.3). Catalysed by aldehyde dehydrogenase (NAD+): QWW67_15050.

## Modules complete in this genome
  Histidine biosynthesis, PRPP => histidine (M00026)
  Histidine degradation, histidine => N-formiminoglutamate => glutamate (M00045)
